A KEGG organism pathway
Organism: Temnothorax nylanderi (Eukaryotes > Animals > Insects > Hymenoptera)
The steps and any description are KEGG's general ones. This genome's genes are matched to them by orthology.
Only part of this genome's gene assignments is listed here.

## Reactions
* Acetyl-[acyl-carrier protein] + Malonyl-[acyl-carrier protein] => Acetoacetyl-[acp]. Acetyl-[acyl-carrier protein] + Malonyl-[acyl-carrier protein] <=> Acetoacetyl-[acp] + CO2 + Acyl-carrier protein (R04355, EC 2.3.1.179). Catalysed by 3-oxoacyl-[acyl-carrier-protein] synthase II: 139771357.
* But-2-enoyl-[acyl-carrier protein] => Butyryl-[acp]. Butyryl-[acp] + NADP+ <=> But-2-enoyl-[acyl-carrier protein] + NADPH + H+ (R04430, EC 1.3.1.-). Catalysed by mitochondrial enoyl-[acyl-carrier protein] reductase / trans-2-enoyl-CoA reductase: 139783310.
* Butyryl-[acp] + Malonyl-[acyl-carrier protein] => 3-Oxohexanoyl-[acp]. Butyryl-[acp] + Malonyl-[acyl-carrier protein] <=> 3-Oxohexanoyl-[acp] + CO2 + Acyl-carrier protein (R04952, EC 2.3.1.179). Catalysed by 3-oxoacyl-[acyl-carrier-protein] synthase II: 139771357.
* trans-Hex-2-enoyl-[acp] => Hexanoyl-[acp]. Hexanoyl-[acp] + NADP+ <=> trans-Hex-2-enoyl-[acp] + NADPH + H+ (R04956, EC 1.3.1.-). Catalysed by mitochondrial enoyl-[acyl-carrier protein] reductase / trans-2-enoyl-CoA reductase: 139783310.
* Hexanoyl-[acp] + Malonyl-[acyl-carrier protein] => 3-Oxooctanoyl-[acp]. Hexanoyl-[acp] + Malonyl-[acyl-carrier protein] <=> 3-Oxooctanoyl-[acp] + CO2 + Acyl-carrier protein (R04957, EC 2.3.1.179). Catalysed by 3-oxoacyl-[acyl-carrier-protein] synthase II: 139771357.
* trans-Oct-2-enoyl-[acp] => Octanoyl-[acp]. Octanoyl-[acp] + NADP+ <=> trans-Oct-2-enoyl-[acp] + NADPH + H+ (R04959, EC 1.3.1.-). Catalysed by mitochondrial enoyl-[acyl-carrier protein] reductase / trans-2-enoyl-CoA reductase: 139783310.
* Octanoyl-[acp] + Malonyl-[acyl-carrier protein] => 3-Oxodecanoyl-[acp]. Octanoyl-[acp] + Malonyl-[acyl-carrier protein] <=> 3-Oxodecanoyl-[acp] + CO2 + Acyl-carrier protein (R04960, EC 2.3.1.179). Catalysed by 3-oxoacyl-[acyl-carrier-protein] synthase II: 139771357.
* trans-Dec-2-enoyl-[acp] => Decanoyl-[acp]. Decanoyl-[acp] + NADP+ <=> trans-Dec-2-enoyl-[acp] + NADPH + H+ (R04962, EC 1.3.1.-). Catalysed by mitochondrial enoyl-[acyl-carrier protein] reductase / trans-2-enoyl-CoA reductase: 139783310.
* Decanoyl-[acp] + Malonyl-[acyl-carrier protein] => 3-Oxododecanoyl-[acp]. Decanoyl-[acp] + Malonyl-[acyl-carrier protein] <=> 3-Oxododecanoyl-[acp] + CO2 + Acyl-carrier protein (R04963, EC 2.3.1.179). Catalysed by 3-oxoacyl-[acyl-carrier-protein] synthase II: 139771357.
* trans-Dodec-2-enoyl-[acp] => Dodecanoyl-[acyl-carrier protein]. Dodecanoyl-[acyl-carrier protein] + NADP+ <=> trans-Dodec-2-enoyl-[acp] + NADPH + H+ (R04725, EC 1.3.1.-). Catalysed by mitochondrial enoyl-[acyl-carrier protein] reductase / trans-2-enoyl-CoA reductase: 139783310.
* Dodecanoyl-[acyl-carrier protein] + Malonyl-[acyl-carrier protein] => 3-Oxotetradecanoyl-[acp]. Dodecanoyl-[acyl-carrier protein] + Malonyl-[acyl-carrier protein] <=> 3-Oxotetradecanoyl-[acp] + CO2 + Acyl-carrier protein (R04726, EC 2.3.1.179). Catalysed by 3-oxoacyl-[acyl-carrier-protein] synthase II: 139771357.
* trans-Tetradec-2-enoyl-[acp] => Tetradecanoyl-[acp]. Tetradecanoyl-[acp] + NADP+ <=> trans-Tetradec-2-enoyl-[acp] + NADPH + H+ (R04967, EC 1.3.1.-). Catalysed by mitochondrial enoyl-[acyl-carrier protein] reductase / trans-2-enoyl-CoA reductase: 139783310.
* Tetradecanoyl-[acp] + Malonyl-[acyl-carrier protein] => 3-Oxohexadecanoyl-[acp]. Tetradecanoyl-[acp] + Malonyl-[acyl-carrier protein] <=> 3-Oxohexadecanoyl-[acp] + CO2 + Acyl-carrier protein (R04968, EC 2.3.1.179). Catalysed by 3-oxoacyl-[acyl-carrier-protein] synthase II: 139771357.
* trans-Hexadec-2-enoyl-[acp] => Hexadecanoyl-[acp]. Hexadecanoyl-[acp] + NADP+ <=> trans-Hexadec-2-enoyl-[acp] + NADPH + H+ (R04970, EC 1.3.1.-). Catalysed by mitochondrial enoyl-[acyl-carrier protein] reductase / trans-2-enoyl-CoA reductase: 139783310.
* 3-Oxopalmitoyl-CoA <=> Tetradecanoyl-CoA + Acetyl-CoA. Tetradecanoyl-CoA + Acetyl-CoA <=> CoA + 3-Oxopalmitoyl-CoA (R03991, EC 2.3.1.16). Catalysed by acetyl-CoA acyltransferase 2: Yip2 (139771808).
* 3-Oxotetradecanoyl-CoA <=> Lauroyl-CoA + Acetyl-CoA. Lauroyl-CoA + Acetyl-CoA <=> CoA + 3-Oxotetradecanoyl-CoA (R03858, EC 2.3.1.16). Catalysed by acetyl-CoA acyltransferase 2: Yip2.
* 3-Oxododecanoyl-CoA <=> Decanoyl-CoA + Acetyl-CoA. Decanoyl-CoA + Acetyl-CoA <=> CoA + 3-Oxododecanoyl-CoA (R04742, EC 2.3.1.16). Catalysed by acetyl-CoA acyltransferase 2: Yip2.
* 3-Oxodecanoyl-CoA <=> Octanoyl-CoA + Acetyl-CoA. Octanoyl-CoA + Acetyl-CoA <=> CoA + 3-Oxodecanoyl-CoA (R03778, EC 2.3.1.16). Catalysed by acetyl-CoA acyltransferase 2: Yip2.
* 3-Oxooctanoyl-CoA <=> Hexanoyl-CoA + Acetyl-CoA. Hexanoyl-CoA + Acetyl-CoA <=> CoA + 3-Oxooctanoyl-CoA (R04747, EC 2.3.1.16). Catalysed by acetyl-CoA acyltransferase 2: Yip2.
* Hexanoyl-CoA => trans-Hex-2-enoyl-CoA. Hexanoyl-CoA + FAD <=> trans-Hex-2-enoyl-CoA + FADH2 (R04751, EC 1.3.8.5). Catalysed by short-chain 2-methylacyl-CoA dehydrogenase: 139775046.
* 3-Oxohexanoyl-CoA <=> Butanoyl-CoA + Acetyl-CoA. Acetyl-CoA + Butanoyl-CoA <=> CoA + 3-Oxohexanoyl-CoA (R01177, EC 2.3.1.16). Catalysed by acetyl-CoA acyltransferase 2: Yip2.
* Butanoyl-CoA <=> Crotonoyl-CoA. Butanoyl-CoA + FAD <=> FADH2 + Crotonoyl-CoA (R01175, EC 1.3.3.6, 1.3.8.1). Catalysed by short-chain 2-methylacyl-CoA dehydrogenase: 139775046.
* Acetoacetyl-CoA <=> Acetyl-CoA. 2 Acetyl-CoA <=> CoA + Acetoacetyl-CoA (R00238, EC 2.3.1.16). Catalysed by acetyl-CoA acyltransferase 2: Yip2.
* trans-Hex-2-enoyl-CoA => Hexanoyl-CoA. trans-Hex-2-enoyl-CoA + NADPH + H+ <=> Hexanoyl-CoA + NADP+ (R06985, EC 1.3.1.38). Catalysed by mitochondrial enoyl-[acyl-carrier protein] reductase / trans-2-enoyl-CoA reductase: 139783310.
* trans-Oct-2-enoyl-CoA => Octanoyl-CoA. Octanoyl-CoA + NADP+ <=> trans-Oct-2-enoyl-CoA + NADPH + H+ (R03776, EC 1.3.1.38). Catalysed by mitochondrial enoyl-[acyl-carrier protein] reductase / trans-2-enoyl-CoA reductase: 139783310.
* trans-Dec-2-enoyl-CoA => Decanoyl-CoA. Decanoyl-CoA + NADP+ <=> trans-Dec-2-enoyl-CoA + NADPH + H+ (R04753, EC 1.3.1.38). Catalysed by mitochondrial enoyl-[acyl-carrier protein] reductase / trans-2-enoyl-CoA reductase: 139783310.
* 2-trans-Dodecenoyl-CoA => Lauroyl-CoA. Lauroyl-CoA + NADP+ <=> 2-trans-Dodecenoyl-CoA + NADPH + H+ (R03856, EC 1.3.1.38). Catalysed by mitochondrial enoyl-[acyl-carrier protein] reductase / trans-2-enoyl-CoA reductase: 139783310.
* trans-Tetradec-2-enoyl-CoA => Tetradecanoyl-CoA. Tetradecanoyl-CoA + NADP+ <=> trans-Tetradec-2-enoyl-CoA + NADPH + H+ (R03989, EC 1.3.1.38). Catalysed by mitochondrial enoyl-[acyl-carrier protein] reductase / trans-2-enoyl-CoA reductase: 139783310.
* trans-Hexadec-2-enoyl-CoA => Palmitoyl-CoA. Palmitoyl-CoA + NADP+ <=> trans-Hexadec-2-enoyl-CoA + NADPH + H+ (R01278, EC 1.3.1.38). Catalysed by mitochondrial enoyl-[acyl-carrier protein] reductase / trans-2-enoyl-CoA reductase: 139783310.
* Acetyl-CoA => Malonyl-CoA. ATP + Acetyl-CoA + HCO3- <=> ADP + Orthophosphate + Malonyl-CoA (R00742, EC 6.4.1.2). Catalysed by acetyl-CoA carboxylase / biotin carboxylase 1: Acc (139768614).
* Hexadecanoic acid => Palmitoyl-CoA. ATP + Hexadecanoic acid + CoA <=> AMP + Palmitoyl-CoA + Diphosphate (R01280, EC 6.2.1.3). Catalysed by long-chain-fatty-acid---CoA ligase: 139775462.
* Hexadecanoyl-[acp] => 3-Oxostearoyl-[acp]. Hexadecanoyl-[acp] + Malonyl-[acyl-carrier protein] <=> 3-Oxostearoyl-[acp] + Acyl-carrier protein + CO2 (R07762, EC 2.3.1.179). Catalysed by 3-oxoacyl-[acyl-carrier-protein] synthase II: 139771357.
* Palmitoyl-CoA => Hexadecanoic acid. Palmitoyl-CoA + H2O <=> CoA + Hexadecanoic acid (R01274, EC 3.1.2.22). Catalysed by palmitoyl-protein thioesterase: Ppt1 (139780550), Ppt2 (139781133).

## Other genes on the map
* 139771948: elongation of very long chain fatty acids protein 4 [K10249; EC 2.3.1.199]
* 139786321: elongation of very long chain fatty acids protein 7 [K10250; EC 2.3.1.199]

The pathway described above: Fatty acid metabolism - Temnothorax nylanderi
KEGG pathway tny01212
Class: Pathway map

## Modules complete in this genome
* beta-Oxidation, acyl-CoA synthesis (M00086)
